Glyoxylate and dicarboxylate metabolism in Acinetobacter baumannii strain 470.773
Subsystem of iCN718 strain model 470.773, a genome-scale metabolic model of Acinetobacter baumannii strain 470.773. It holds 9 reactions and 10 genes.

- Isocitrate ⇌ Glyoxylate + Succinate in the cytosol. Isocitrate lyase (EC 4.1.3.1), encoded by ABAYE2783.
- Acetyl-CoA + Glyoxylate + H2O → Coenzyme A + H+ + L-Malate in the cytosol. Malate synthase (EC 2.3.3.9), encoded by ABAYE2053.
- Formate + Nicotinamide adenine dinucleotide → CO2 + Nicotinamide adenine dinucleotide - reduced in the cytosol. Formate dehydrogenase (EC 1.2.1.2), encoded by ABAYE0850.
- Glycolaldehyde + H2O + Nicotinamide adenine dinucleotide → Glycolate C2H3O3 + 2 H+ + Nicotinamide adenine dinucleotide - reduced in the cytosol. Glycolaldehyde dehydrogenase (EC 1.2.1.21), no gene assigned.
- 2-Phosphoglycolate + H2O → Glycolate C2H3O3 + Phosphate in the cytosol. Phosphoglycolate phosphatase (EC 3.1.3.18), encoded by ABAYE0081 or ABAYE2988 or ABAYE3373 or ABAYE3498 or ABAYE3835.
- 2-Hydroxy-3-oxopropanoate + H+ + Nicotinamide adenine dinucleotide - reduced ⇌ (R)-Glycerate + Nicotinamide adenine dinucleotide in the cytosol. Tartronate semialdehyde reductase (EC 1.1.1, 1.1.1.60), encoded by ABAYE1786.
- 2-Hydroxy-3-oxopropanoate + H+ + Nicotinamide adenine dinucleotide phosphate - reduced ⇌ (R)-Glycerate + Nicotinamide adenine dinucleotide phosphate in the cytosol. Tartronate semialdehyde reductase (NADP), encoded by ABAYE1786.
- Nicotinamide adenine dinucleotide + L-tartrate ⇌ H+ + Nicotinamide adenine dinucleotide - reduced + Oxaloglycolate C4H2O6 in the cytosol. Tartrate dehydrogenase (EC 1.1.1.93), encoded by ABAYE2964.
- Nicotinamide adenine dinucleotide + Meso Tartaric acid C4H4O6 ⇌ H+ + Nicotinamide adenine dinucleotide - reduced + Oxaloglycolate C4H2O6 in the cytosol. Tartrate dehydrogenase (EC 1.1.1.93), encoded by ABAYE2964.